Lysine biosynthesis in an organism or community that the file does not name
Subsystem of iRC1080_updated (Total-RD/BioModTool), a genome-scale metabolic model of an organism or community that the file does not name. It holds 9 reactions and 11 genes.

reaction | equation | compartment | EC | gene rule | PMID
aspartate kinase | L-Aspartate + ATP → 4-Phospho-L-aspartate + ADP | chloroplast | 2.7.2.4 | CRv4_Au5.s10.g807.t1 or CRv4_Au5.s31.g11378.t1 | -
aspartate-semialdehyde dehydrogenase | 4-Phospho-L-aspartate + H+ + NADPH → L-Aspartate 4-semialdehyde + NADP+ + Phosphate | chloroplast | 1.2.1.11 | CRv4_Au5.s2.g9297.t1 | -
homoserine dehydrogenase | L-Aspartate 4-semialdehyde + H+ + NADPH → L-Homoserine + NADP+ | chloroplast | 1.1.1.3 | CRv4_Au5.s2.g8991.t1 or CRv4_Au5.s31.g11378.t1 | -
dihydrodipicolinate synthase | L-Aspartate 4-semialdehyde + Pyruvate → 2,3-Dihydrodipicolinate + H+ + 2 H2O | cytosol | - | CRv4_Au5.s2.g8946.t1 | -
dihydrodipicolinate reductase | 2,3-Dihydrodipicolinate + H+ + NADPH → NADP+ + 2,3,4,5-Tetrahydrodipicolinate | cytosol | 1.5.1.34 | CRv4_Au5.s14.g5615.t1 | -
LL-diaminopimelate aminotransferase | L-Glutamate + H+ + H2O + 2,3,4,5-Tetrahydrodipicolinate ⇌ LL-2,6-Diaminoheptanedioate + 2-Oxoglutarate | cytosol | - | CRv4_Au5.s17.g7728.t1 | -
diaminopimelate epimerase | LL-2,6-Diaminoheptanedioate ⇌ meso-2,6-Diaminoheptanedioate | cytosol | - | CRv4_Au5.s5.g12095.t1 | -
diaminopimelate decarboxylase | meso-2,6-Diaminoheptanedioate + H+ → CO2 + L-Lysine | cytosol | 4.1.1.20 | CRv4_Au5.s1.g1969.t1 | -
lysine---tRNA ligase | ATP + L-Lysine + tRNA(Lys) → AMP + L-Lysine-tRNA (Lys) + Diphosphate | mitochondria | - | CRv4_Au5.s3.g10365.t1 or CRv4_Au5.s6.g13321.t1 | -